L-isoleucine biosynthesis III in Roseicyclus elongatus
Subsystem of Roseibacterium-elongatum (paromita98/RECONSTRUCTION-OF-GENOME-SCALE-METABOLIC-MODEL), a genome-scale metabolic model of Roseicyclus elongatus. It holds 21 reactions and 5 genes.

- 2-Oxoglutarate + L-Leucine ⇌ L-Glutamate + 4MOP in the cytosol. L-Leucine:2-oxoglutarate aminotransferase (EC 2.6.1.42), encoded by NZ_CP004372_1_1203467_1204297.
- 2-Oxoglutarate + L-Valine ⇌ L-Glutamate + 3-Methyl-2-oxobutanoate in the cytosol. L-Valine:2-oxoglutarate aminotransferase (EC 2.6.1.42), encoded by NZ_CP004372_1_1203467_1204297.
- 2-Oxoglutarate + L-Isoleucine ⇌ L-Glutamate + 3MOP in the cytosol. L-Isoleucine:2-oxoglutarate aminotransferase (EC 2.6.1.42), encoded by NZ_CP004372_1_1203467_1204297.
- NADP + (2R)-2,3-dihydroxy-3-methylbutanoate ⇌ H+ + NADPH + (2S)-2-hydroxy-2-methyl-3-oxobutanoate in the cytosol. (R)-2,3-Dihydroxy-3-methylbutanoate:NADP+ oxidoreductase (isomerizing) (EC 1.1.1.86, 1.1.1.89), encoded by NZ_CP004372_1_1992437_1991418.
- TPP + (2S)-2-hydroxy-2-methyl-3-oxobutanoate ⇌ Pyruvate + 2-Hydroxyethyl-ThPP in the cytosol. (S)-2-Acetolactate pyruvate-lyase (carboxylating) (EC 2.2.1.6, 4.1.3.18), encoded by NZ_CP004372_1_2994603_2996321.
- H+ + 2 Pyruvate → CO2 + ALCTT in the cytosol. pyruvate:pyruvate acetaldehydetransferase (decarboxylating) (EC 2.2.1.6, 4.1.3.18), encoded by NZ_CP004372_1_2994603_2996321.
- ALCTT + TPP ⇌ Pyruvate + 2-Hydroxyethyl-ThPP in the cytosol. 2-Acetolactate pyruvate-lyase (carboxylating) (EC 2.2.1.6, 4.1.3.18), encoded by NZ_CP004372_1_2994603_2996321.
- H+ + Pyruvate + TPP → CO2 + 2-Hydroxyethyl-ThPP in the cytosol. pyruvate:thiamin diphosphate acetaldehydetransferase (decarboxylating) (EC 2.2.1.6, 4.1.3.18), encoded by NZ_CP004372_1_2994603_2996321.
- 2-Hydroxyethyl-ThPP + 2-Oxobutyrate ⇌ TPP + 2-Aceto-2-hydroxybutanoate in the cytosol. (S)-2-Aceto-2-hydroxybutanoate pyruvate-lyase (carboxylating) (EC 2.2.1.6, 4.1.3.18), encoded by NZ_CP004372_1_2994603_2996321.
- 2-Aceto-2-hydroxybutanoate ⇌ (R)-3-Hydroxy-3-methyl-2-oxopentanoate in the cytosol. (S)-2-Aceto-2-hydroxybutanoate:NADP+ oxidoreductase (isomerizing) (EC 1.1.1.86, 1.1.1.89), encoded by NZ_CP004372_1_1992437_1991418.
- NADP + 2,3-Dihydroxy-3-methylvalerate ⇌ H+ + NADPH + (R)-3-Hydroxy-3-methyl-2-oxopentanoate in the cytosol. (R)-2,3-Dihydroxy-3-methylpentanoate:NADP+ oxidoreductase (isomerizing) (EC 1.1.1.86, 1.1.1.89), encoded by NZ_CP004372_1_1992437_1991418.
- H+ + NADPH + 2-Aceto-2-hydroxybutanoate ⇌ NADP + 2,3-Dihydroxy-3-methylvalerate in the cytosol. ketol-acid reductoisomerase (2-Acetolactate) (EC 1.1.1.86, 1.1.1.89), encoded by NZ_CP004372_1_1992437_1991418.
- 2,3-Dihydroxy-3-methylvalerate → H2O + 3MOP in the cytosol. (R)-2,3-Dihydroxy-3-methylpentanoate hydro-lyase (EC 4.2.1.9), encoded by NZ_CP004372_1_1130119_1131393 or NZ_CP004372_1_2935892_2934099.
- 2,3-Dihydroxy-3-methylvalerate → H2O + (R)-2-Oxo-3-methylpentanoate in the cytosol. dihydroxy-acid dehydratase (2,3-dihydroxy-3-methylpentanoate) (EC 4.2.1.9), encoded by NZ_CP004372_1_1130119_1131393 or NZ_CP004372_1_2935892_2934099.
- H+ + Pyruvate + 2-Oxobutyrate → CO2 + 2-Aceto-2-hydroxybutanoate in the cytosol. pyruvate:2-oxobutanoate acetaldehydetransferase (decarboxylating) (EC 2.2.1.6, 4.1.3.18), encoded by NZ_CP004372_1_2994603_2996321.
- H+ + 2 Pyruvate → CO2 + (2S)-2-hydroxy-2-methyl-3-oxobutanoate in the cytosol. pyruvate:pyruvate acetaldehydetransferase (decarboxylating) (EC 2.2.1.6, 4.1.3.18), encoded by NZ_CP004372_1_2994603_2996321.
- (2S)-2-hydroxy-2-methyl-3-oxobutanoate ⇌ 2-Oxo-3-hydroxyisovalerate in the cytosol. (S)-2-Acetolactate methylmutase (EC 1.1.1.86, 1.1.1.89), encoded by NZ_CP004372_1_1992437_1991418.
- NADP + 2,3-Dihydroxy-isovalerate ⇌ H+ + NADPH + 2-Oxo-3-hydroxyisovalerate in the cytosol. (R)-2,3-Dihydroxy-3-methylbutanoate:NADP+ oxidoreductase (isomerizing) (EC 1.1.1.86, 1.1.1.89), encoded by NZ_CP004372_1_1992437_1991418.
- H+ + ALCTT + NADPH → NADP + 2,3-Dihydroxy-isovalerate in the cytosol. 2,3-Dihydroxy-3-methylbutanoate:NADP+ oxidoreductase (isomerizing) (EC 1.1.1.86, 1.1.1.89), encoded by NZ_CP004372_1_1992437_1991418.
- 2,3-Dihydroxy-isovalerate → H2O + 3-Methyl-2-oxobutanoate in the cytosol. 2,3-Dihydroxy-3-methylbutanoate hydro-lyase (EC 4.2.1.9), encoded by NZ_CP004372_1_1130119_1131393 or NZ_CP004372_1_2935892_2934099.
- (2R)-2,3-dihydroxy-3-methylbutanoate → H2O + 3-Methyl-2-oxobutanoate in the cytosol. (R)-2,3-Dihydroxy-3-methylbutanoate hydro-lyase (EC 4.2.1.9), encoded by NZ_CP004372_1_1130119_1131393 or NZ_CP004372_1_2935892_2934099.